One subsystem of AGORA2 Bacillus atrophaeus BACI051 N, a genome-scale metabolic model of Bacillus atrophaeus BACI051 N, version 2.01: 6 reactions and 6 genes.

reaction | equation | compartment | EC | gene rule | PMID
Oxaloacetate Decarboxylase | H+ + Oxaloacetate => CO2 + Pyruvate | cytosol | 1.1.1.38, 1.1.1.40, 4.1.1.-, 4.1.1.3 | BAC51N_RS17000 | -
Propanoate:CoA ligase (AMP-forming) irreversible | ATP + H+ + Propionate => Propinol adenylate + Diphosphate | cytosol | - | BAC51N_RS20265 | -
Propinol Adenylate:Coa Ligase (AMP-Forming) Ec:6.2.1.17 Ec:6.2.1.1 | Propinol adenylate + CoA <=> AMP + H+ + Propanoyl-CoA | cytosol | 6.2.1.17 | BAC51N_RS20265 | -
ATP:(R)-Glycerate 3-Phosphotransferase Ec:2.7.1.31 | ATP + D-glycerate => 3-Phospho-D-glycerate + ADP + H+ | cytosol | 2.7.1.31 | WP_013390707.1 or BAC51N_RS10505 or BAC51N_RS02400 | -
Isocitrate:NADP+ Oxidoreductase (Decarboxylating) Ec:1.1.1.42 | Isocitrate + NADP+ <=> oxalatosuccinate(3-) + H+ + NADPH | cytosol | 1.1.1.42 | BAC51N_RS01065 | -
Oxalosuccinate:NADP+ Oxidoreductase (Decarboxylating) Ec:1.1.1.42 | oxalatosuccinate(3-) + H+ => 2-Oxoglutarate + CO2 | cytosol | 1.1.1.42 | BAC51N_RS01065 | -

Subsystem: Unassigned